Glutathione metabolism in Parabacteroides merdae CL09T00C40
Subsystem of AGORA2 Parabacteroides merdae CL09T00C40, a genome-scale metabolic model of Parabacteroides merdae CL09T00C40, version 2.01. It holds 4 reactions and 5 genes.
Reactions are grouped by the subsystem they have in other AGORA2 strains.

reaction | equation | compartment | EC | gene rule | PMID
Alanyl Aminopeptidase (Cys-Gly) | L-cysteinylglycine + H2O => L-cysteine + Glycine | cytoplasm | 3.4.11.1, 3.4.11.2, 3.4.11.23, 3.4.13.-, 3.4.13.18 | HMPREF1078_RS10540 or HMPREF1078_RS16875 or HMPREF1078_RS02460 or HMPREF1078_RS14000 or HMPREF1078_RS04870 | -
Gamma-Glutamylcysteine Synthetase | ATP + L-cysteine + L-glutamate => ADP + gamma-L-Glutamyl-L-cysteine + H+ + phosphate | cytoplasm | 6.3.2.2 | - | -
Glutathione Synthetase | ATP + gamma-L-Glutamyl-L-cysteine + Glycine => ADP + Reduced glutathione + H+ + phosphate | cytoplasm | 6.3.2.3 | - | -
Gamma-glutamyltransferase | L-cysteinylglycine + L-glutamate => Reduced glutathione + H2O | cytoplasm | 2.3.2.2 | - | -